agita_genomic (mishakula-group/Dechloromonas_agitata_GSM): Chlorocyclohexane and chlorobenzene degradation
Organism: an organism or community that the file does not name
3 reactions and 3 genes.
The model file names no subsystems; reactions are grouped by the subsystem or pathway that their identifiers have in BiGG, VMH, KEGG or MetaCyc, so a group may be only a fragment of its pathway.

- 4-Carboxymethylenebut-2-en-4-olide0 [agitata_c] + H2O0 [agitata_c] + 0.01 agitata_rxn02747_agitata_c0_agitata_c upper bound [fraction_reaction] → Maleylacetate0 [agitata_c] + H+0 [agitata_c]. 4-Carboxymethylenebut-2-en-4-olide lactonohydrolase (EC 3.1.1.45), encoded by agitata_NZ_KI912532_1_667657_666794. KEGG R03893; MetaNetX MNXR108508.
- 4-Hydroxymuconic semialdehyde0 [agitata_c] + H2O0 [agitata_c] + NAD0 [agitata_c] + 0.01 agitata_rxn03551_agitata_c0_agitata_c upper bound [fraction_reaction] → Maleylacetate0 [agitata_c] + 2 H+0 [agitata_c] + NADH0 [agitata_c]. 4-Hydroxymuconic-semialdehyde:NAD+ oxidoreductase (EC 1.2.1.61), encoded by agitata_NZ_KI912532_1_1338018_1336594 or agitata_NZ_KI912532_1_1972421_1970919. KEGG R05236; MetaNetX MNXR109412.
- trans-4-Carboxymethylenebut-2-en-4-olide0 [agitata_c] + H2O0 [agitata_c] + 0.01 agitata_rxn04653_agitata_c0_agitata_c upper bound [fraction_reaction] → Maleylacetate0 [agitata_c] + H+0 [agitata_c]. 4-carboxymethylenebut-2-en-4-olide lactonohydrolase (EC 3.1.1.45), encoded by agitata_NZ_KI912532_1_667657_666794. KEGG R06838; MetaNetX MNXR110582.

Genes: agitata_NZ_KI912532_1_667657_666794, agitata_NZ_KI912532_1_1338018_1336594, agitata_NZ_KI912532_1_1972421_1970919